Novobiocin biosynthesis in Bordetella petrii (strain ATCC BAA-461 / DSM 12804 / CCUG 43448)
Subsystem of Path2Models BMID000000141046, a genome-scale metabolic model of Bordetella petrii (strain ATCC BAA-461 / DSM 12804 / CCUG 43448). It holds 2 reactions and 7 genes.
The model assigns no subsystems; reactions are grouped by the KEGG pathway of their KEGG reaction, so a group may be only a fragment of its pathway. Arrows are two-way because the pipeline did not curate directions.

1. L-tyrosine:2-oxoglutarate aminotransferase (MNXR32524_i), EC 2.6.1.1, 2.6.1.5, 2.6.1.57, 2.6.1.9
   2-oxoglutarate + L-tyrosine zwitterion ⇌ 3-(4-hydroxyphenyl)pyruvate + L-glutamate  (intracellular)
   Genes: Bpet3801 or Bpet4447 or Bpet0137 or Bpet1886 or Bpet2024 or Bpet2781

2. Prephenate:NAD+ oxidoreductase(decarboxylating) (MNXR4402_i), EC 1.3.1.12, 1.3.1.43, 1.3.1.52
   prephenate + NAD(+) ⇌ NADH(2-) + CO(2) + 3-(4-hydroxyphenyl)pyruvate  (intracellular)
   Genes: Bpet1887